superpathway of glyoxylate cycle and fatty acid degradation in an organism or community that the file does not name
Subsystem of output_orthofinder_from_ec042 (PaulineGHG/aucomana), a genome-scale metabolic model of an organism or community that the file does not name. It holds 4 reactions and 8 genes.

- (S)-malate <=> H2O + fumarate in the cytosol. fumarate hydratase class I, anaerobic, encoded by (SF1634) or (SF1635) or (SF4101).
- an electron-transfer quinone + succinate <=> an electron-transfer quinol + fumarate in the cytosol. fumarate reductase, encoded by (SF4311) or (SF4312).
- (S)-malate + NAD+ <=> oxaloacetate + NADH + H+ in the cytosol. NAD-dependent malic enzyme, encoded by (SF3276) or (SF1746).
- oxaloacetate + ATP => phosphoenolpyruvate + ADP + CO2 in the cytosol. phosphoenolpyruvate carboxykinase [ATP], encoded by SF3422.